Citric Acid Cycle in an organism or community that the file does not name
Subsystem of SRR9220358.asm1 (Gibbons-Lab/2021_microbiome_course_data), a genome-scale metabolic model of an organism or community that the file does not name. It holds 19 reactions and 44 genes.
The model file names no subsystems; reactions are grouped by the subsystem or pathway that their identifiers have in BiGG, VMH, KEGG or MetaCyc, so a group may be only a fragment of its pathway.

- CoA + S Succinyldihydrolipoamide -> Dihydrolipoamide + Succinyl-CoA in the cytosol. Oxoglutarate dehydrogenase (dihydrolipoamide S-succinyltransferase) (EC 2.3.1.61), encoded by k141_36_195.
- ATP + CoA + Succinate <-> ADP + Phosphate + Succinyl-CoA in the cytosol. Succinyl-CoA synthetase (ADP-forming) (EC 6.2.1.5), encoded by k141_36_197 or (k141_36_196 and k141_36_197) or (k141_36_196 and k141_70_86).
- FADH2 + Fumarate -> FAD + Succinate in the cytosol. FRD (EC 1.3.5.1), encoded by (k141_36_192 and k141_36_193) or (k141_117_96 and k141_117_97 and k141_117_99).
- 2-Demethylmenaquinol 8 + Fumarate -> 2-Demethylmenaquinone 8 + Succinate in the cytosol. Fumarate reductase (EC 1.3.99.1), encoded by k141_36_192 or (k141_36_192 and k141_36_193) or (k141_117_96 and k141_117_97 and k141_117_98 and k141_117_99) or (k141_36_190 and k141_36_191 and k141_36_192 and k141_36_193).
- Fumarate + H2O <-> L-Malate in the cytosol. Fumarase (EC 4.2.1.2), encoded by k141_70_6 or k141_79_71 or k141_79_72 or k141_94_72 or k141_94_73 or (k141_79_72 and k141_94_72).
- L-Malate + NAD+ <-> H+ + NADH + Oxaloacetate in the cytosol. Malate dehydrogenase (EC 1.1.1.299, 1.1.1.37), encoded by k141_28_36 or k141_94_226.
- Acetyl-CoA + H2O + Oxaloacetate -> Citrate + CoA + H+ in the cytosol. Citrate synthase (EC 2.3.3.1, 2.3.3.16, 2.3.3.3), encoded by k141_36_188 or k141_53_13 or k141_69_155.
- Citrate <-> Isocitrate in the cytosol. Aconitate hydratase (EC 4.2.1.3), encoded by k141_119_7 or k141_62_39 or k141_62_40 or k141_76_142.
- Cis-Aconitate + H2O <-> Isocitrate in the cytosol. Aconitase (half-reaction B, Isocitrate hydro-lyase) (EC 4.2.1.3), encoded by k141_119_7 or k141_62_40 or k141_76_142 or k141_76_833.
- Isocitrate + NADP+ <-> 2-Oxoglutarate + CO2 + NADPH in the cytosol. Isocitrate dehydrogenase (NADP) (EC 1.1.1.42), encoded by k141_76_434.
- 2-Oxoglutarate + CoA + NAD+ -> CO2 + NADH + Succinyl-CoA in the cytosol. 2-Oxogluterate dehydrogenase (EC 1.2.1.52, 1.2.4.2, 1.8.1.4, 2.3.1.61), encoded by (k141_119_5 and k141_52_109) or (k141_36_194 and k141_36_195) or (k141_119_5 and k141_36_194 and k141_36_195) or (k141_119_5 and k141_36_194 and k141_70_89) or (k141_36_194 and k141_36_195 and k141_69_185) or (k141_36_194 and k141_36_195 and k141_70_88).
- 2-Oxoglutarate + CoA + 2 Oxidized ferredoxin -> CO2 + 2 Reduced ferredoxin + H+ + Succinyl-CoA in the cytosol. MNXR84838, encoded by k141_36_194.
- 2-Oxoglutarate + H+ -> CO2 + Succinic semialdehyde in the cytosol. 2 oxoglutarate decarboxylase (EC 4.1.1.71), encoded by k141_36_194 or k141_53_131 or k141_53_33.
- Citrate <-> Cis-Aconitate + H2O in the cytosol. Aconitase (half-reaction A, Citrate hydro-lyase) (EC 4.2.1.3), encoded by k141_119_7 or k141_62_40 or k141_76_142 or k141_76_833.
- Citrate -> Acetate + Oxaloacetate in the cytosol. Citrate lyase (EC 4.1.3.6), encoded by (k141_36_91 and k141_36_92) or (k141_36_91 and k141_36_92 and k141_36_93) or (k141_36_90 and k141_36_91 and k141_36_92 and k141_36_93).
- L-Malate + Ubiquinone-8 -> Oxaloacetate + Ubiquinol-8 in the cytosol. Malate dehydrogenase (ubiquinone 8 as acceptor), encoded by k141_64_23.
- L-Malate + Menaquinone 8 -> Menaquinol 8 + Oxaloacetate in the cytosol. Malate dehydrogenase (menaquinone 8 as acceptor), encoded by k141_64_23.
- Fumarate + Menaquinol 8 -> Menaquinone 8 + Succinate in the cytosol. Fumarate reductase, encoded by k141_36_192 or (k141_36_192 and k141_36_193) or (k141_117_96 and k141_117_97 and k141_117_98 and k141_117_99) or (k141_36_190 and k141_36_191 and k141_36_192 and k141_36_193).
- FADH2 + Fumarate -> FAD + Succinate in the cytosol. Succinate dehydrogenase (EC 1.3.5.1), encoded by k141_117_47 or k141_28_178 or k141_79_111 or (k141_36_192 and k141_36_193) or (k141_117_96 and k141_117_97 and k141_117_99) or (k141_36_190 and k141_36_191 and k141_36_192 and k141_36_193).